Reactions with no subsystem in an organism or community that the file does not name (part 4 of 5)
Subsystem of Swainston2016 - Reconstruction of human metabolic network (Recon 2.2) (WalhoutLab/eFPA), a genome-scale metabolic model of an organism or community that the file does not name. It holds 849 reactions and 174 genes.

reaction | equation | compartment | EC | gene rule | PMID
Beta oxidation fatty acid | coenzyme A(4-) + H2O + (E)-hexadec-2-enoyl-CoA(4-) + NAD(1-) -> acetyl-CoA(4-) + H+ + NADH(2-) + myristoyl-CoA(4-) | mitochondrion | - | HGNC:4801 and HGNC:4803 | -
Beta oxidation of fatty acid | coenzyme A(4-) + FAD + H2O + NAD(1-) + c162 7E 10Ecoa m -> acetyl-CoA(4-) + FADH2(2-) + H+ + NADH(2-) + c142 5E 8Ecoa m | mitochondrion | - | (HGNC:21497 and HGNC:4801 and HGNC:4803) or (HGNC:4801 and HGNC:4803 and HGNC:88) or (HGNC:4801 and HGNC:4803 and HGNC:89) or (HGNC:4801 and HGNC:4803 and HGNC:92) | -
Beta oxidation of fatty acid | coenzyme A(4-) + FAD + H2O + NAD(1-) + c162 7Z 10Zcoa m -> acetyl-CoA(4-) + FADH2(2-) + H+ + NADH(2-) + c142 5Z 8Zcoa m | mitochondrion | - | (HGNC:21497 and HGNC:4801 and HGNC:4803) or (HGNC:4801 and HGNC:4803 and HGNC:88) or (HGNC:4801 and HGNC:4803 and HGNC:89) or (HGNC:4801 and HGNC:4803 and HGNC:92) | -
Beta oxidation of fatty acid | coenzyme A(4-) + FAD + H2O + NAD(1-) + c163 7Z 10Z 13Zcoa m -> acetyl-CoA(4-) + FADH2(2-) + H+ + NADH(2-) + c143 5Z 8Z 11Zcoa m | mitochondrion | - | (HGNC:21497 and HGNC:4801 and HGNC:4803) or (HGNC:4801 and HGNC:4803 and HGNC:88) or (HGNC:4801 and HGNC:4803 and HGNC:89) or (HGNC:4801 and HGNC:4803 and HGNC:92) | -
Beta oxidation of long chain fatty acid (odd chain) | coenzyme A(4-) + FAD + H2O + heptadecanoyl coa + NAD(1-) -> acetyl-CoA(4-) + FADH2(2-) + H+ + NADH(2-) + pentadecanoyl Coenzyme A | mitochondrion | - | (HGNC:21497 and HGNC:4801 and HGNC:4803) or (HGNC:4801 and HGNC:4803 and HGNC:88) or (HGNC:4801 and HGNC:4803 and HGNC:89) or (HGNC:4801 and HGNC:4803 and HGNC:92) | -
Beta oxidation fatty acid | coenzyme A(4-) + FAD + H2O + NAD(1-) + (11E)-octadecenoyl-CoA(4-) -> acetyl-CoA(4-) + FADH2(2-) + H+ + NADH(2-) + trans-9-octadecenoyl-CoA(4-) | mitochondrion | - | (HGNC:21497 and HGNC:4801 and HGNC:4803) or (HGNC:4801 and HGNC:4803 and HGNC:88) or (HGNC:4801 and HGNC:4803 and HGNC:89) or (HGNC:4801 and HGNC:4803 and HGNC:92) | -
Beta oxidation fatty acid | coenzyme A(4-) + FAD + H2O + NAD(1-) + trans-2-octadecenoyl-CoA -> acetyl-CoA(4-) + FADH2(2-) + H+ + NADH(2-) + c161 7Ecoa m | mitochondrion | - | (HGNC:21497 and HGNC:4801 and HGNC:4803) or (HGNC:4801 and HGNC:4803 and HGNC:88) or (HGNC:4801 and HGNC:4803 and HGNC:89) or (HGNC:4801 and HGNC:4803 and HGNC:92) | -
Beta oxidation fatty acid | coenzyme A(4-) + FAD + H2O + NAD(1-) + oleoyl-CoA(4-) -> acetyl-CoA(4-) + FADH2(2-) + H+ + NADH(2-) + c161 7Zcoa m | mitochondrion | - | (HGNC:21497 and HGNC:4801 and HGNC:4803) or (HGNC:4801 and HGNC:4803 and HGNC:88) or (HGNC:4801 and HGNC:4803 and HGNC:89) or (HGNC:4801 and HGNC:4803 and HGNC:92) | -
Beta oxidation of fatty acid | coenzyme A(4-) + FAD + H2O + linoelaidyl coenzyme A + NAD(1-) -> acetyl-CoA(4-) + FADH2(2-) + H+ + NADH(2-) + c162 7E 10Ecoa m | mitochondrion | - | (HGNC:21497 and HGNC:4801 and HGNC:4803) or (HGNC:4801 and HGNC:4803 and HGNC:88) or (HGNC:4801 and HGNC:4803 and HGNC:89) or (HGNC:4801 and HGNC:4803 and HGNC:92) | -
Beta oxidation of fatty acid | coenzyme A(4-) + FAD + H2O + linoleoyl-CoA + NAD(1-) -> acetyl-CoA(4-) + FADH2(2-) + H+ + NADH(2-) + c162 7Z 10Zcoa m | mitochondrion | - | (HGNC:21497 and HGNC:4801 and HGNC:4803) or (HGNC:4801 and HGNC:4803 and HGNC:88) or (HGNC:4801 and HGNC:4803 and HGNC:89) or (HGNC:4801 and HGNC:4803 and HGNC:92) | -
Beta oxidation of long chain fatty acid | coenzyme A(4-) + FAD + H2O + gamma-linolenoyl-CoA(4-) + NAD(1-) -> acetyl-CoA(4-) + FADH2(2-) + H+ + NADH(2-) + c163 4Z 7Z 10Zcoa m | mitochondrion | - | (HGNC:21497 and HGNC:4801 and HGNC:4803) or (HGNC:4801 and HGNC:4803 and HGNC:88) or (HGNC:4801 and HGNC:4803 and HGNC:89) or (HGNC:4801 and HGNC:4803 and HGNC:92) | -
Beta oxidation of fatty acid | coenzyme A(4-) + FAD + H2O + alpha-linolenoyl-CoA + NAD(1-) -> acetyl-CoA(4-) + FADH2(2-) + H+ + NADH(2-) + c163 7Z 10Z 13Zcoa m | mitochondrion | - | (HGNC:21497 and HGNC:4801 and HGNC:4803) or (HGNC:4801 and HGNC:4803 and HGNC:88) or (HGNC:4801 and HGNC:4803 and HGNC:89) or (HGNC:4801 and HGNC:4803 and HGNC:92) | -
Beta oxidation of fatty acid | coenzyme A(4-) + FAD + H2O + NAD(1-) + (6Z,9Z,12Z,15Z)-octadecatetraenoyl-CoA(4-) -> acetyl-CoA(4-) + FADH2(2-) + H+ + NADH(2-) + c164 4Z 7Z 10Z 13Zcoa m | mitochondrion | - | (HGNC:21497 and HGNC:4801 and HGNC:4803) or (HGNC:4801 and HGNC:4803 and HGNC:88) or (HGNC:4801 and HGNC:4803 and HGNC:89) or (HGNC:4801 and HGNC:4803 and HGNC:92) | -
Beta oxidation of fatty acid | coenzyme A(4-) + H2O + NAD(1-) + c185 3Z 6Z 9Z 12Z 15Zcoa m -> acetyl-CoA(4-) + H+ + NADH(2-) + c164 4Z 7Z 10Z 13Zcoa m | mitochondrion | - | (HGNC:14601 and HGNC:4801 and HGNC:4803) or (HGNC:2703 and HGNC:4801 and HGNC:4803) | -
FAOXC204184m2 | coenzyme A(4-) + (8Z,11Z,14Z,17Z)-icosatetraenoyl-CoA(4-) + FAD + H2O + NAD(1-) -> acetyl-CoA(4-) + FADH2(2-) + H+ + NADH(2-) + (6Z,9Z,12Z,15Z)-octadecatetraenoyl-CoA(4-) | mitochondrion | - | (HGNC:21497 and HGNC:4801 and HGNC:4803) or (HGNC:30211 and HGNC:4801 and HGNC:4803) or (HGNC:4801 and HGNC:4803 and HGNC:88) or (HGNC:4801 and HGNC:4803 and HGNC:92) | -
Beta oxidation of fatty acid | coenzyme A(4-) + FAD + H2O + NAD(1-) + (5Z,8Z,11Z,14Z,17Z)-icosapentaenoyl-CoA(4-) -> acetyl-CoA(4-) + FADH2(2-) + H+ + NADH(2-) + c185 3Z 6Z 9Z 12Z 15Zcoa m | mitochondrion | - | (HGNC:21497 and HGNC:4801 and HGNC:4803) or (HGNC:30211 and HGNC:4801 and HGNC:4803) or (HGNC:4801 and HGNC:4803 and HGNC:88) or (HGNC:4801 and HGNC:4803 and HGNC:92) | -
carnitine O-hexanoyl transferase | coenzyme A(4-) + O-hexanoylcarnitine -> (R)-carnitine + hexanoyl-CoA(4-) | mitochondrion | - | HGNC:2330 | -
carnitine O-hexanoyl transferase | coenzyme A(4-) + O-decanoylcarnitine -> (R)-carnitine + decanoyl-CoA(4-) | mitochondrion | - | HGNC:2330 | -
carnitine transferase | coenzyme A(4-) + O-lauroyl-L-carnitine -> (R)-carnitine + lauroyl-CoA(4-) | mitochondrion | - | HGNC:2330 | -
Glycerone phosphate phosphohydrolase (alkaline optimum) EC:3.1.3.1 | glycerone phosphate(2-) + H2O <-> glycerone + phosphate | extracellular space | 3.1.3.1 | HGNC:438 | -
citrate hydro-lyase Citrate cycle (TCA cycle) / Glyoxylate and dicarboxylate metabolism EC:4.2.1.4 | citrate(3-) <-> cis-aconitate(3-) + H2O | mitochondrion | 4.2.1.4 | HGNC:117 or HGNC:118 | -
isocitrate hydro-lyase Citrate cycle (TCA cycle) / Glyoxylate and dicarboxylate metabolism EC:4.2.1.3 | isocitrate(3-) <-> cis-aconitate(3-) + H2O | mitochondrion | 4.2.1.3 | HGNC:117 or HGNC:118 | -
Propanoate:CoA ligase (AMP-forming) Propanoate metabolism EC:6.2.1.1 EC:6.2.1.17 | ATP(4-) + 2 H+ + propionate -> Propinol adenylate + diphosphate(3-) | mitochondrion | - | HGNC:15814 or HGNC:16091 or HGNC:24723 | -
Lactose 6-phosphate galactohydrolase Galactose metabolism EC:3.2.1.23 | Lactose-6P + H2O <-> lactose + phosphate | extracellular space | 3.2.1.23 | HGNC:4298 | -
pyruvate:[dihydrolipoyllysine-residue acetyltransferase]-lipoyllysine 2-oxidoreductase (decarboxylating, acceptor-acetylating) EC:1.2.4.1 | H+ + lipoamide + pyruvate -> S(6)-acetyldihydrolipoamide + CO2 | mitochondrion | 1.2.4.1 | (HGNC:8806 and HGNC:8808) or HGNC:8807 | -
3-methyl-2-oxobutanoate:[dihydrolipoyllysine-residue (2-methylpropanoyl)transferase] lipoyllysine 2-oxidoreductase (decarboxylating, acceptor-2-methylpropanoylating) EC:1.2.4.4 | 3-methyl-2-oxobutanoate + H+ + lipoamide -> S(8)-(2-methylpropanoyl)dihydrolipoamide + CO2 | mitochondrion | 1.2.4.4 | HGNC:32393 and HGNC:986 and HGNC:987 | -
4-methyl-2-oxopentanoate:[dihydrolipoyllysine-residue (2-methylpropanoyl)transferase] lipoyllysine 2-oxidoreductase (decarboxylating, acceptor-2-methylpropanoylating) EC:1.2.4.4 | 4-methyl-2-oxopentanoate + H+ + lipoamide -> S(8)-(3-methylbutanoyl)dihydrolipoamide + CO2 | mitochondrion | 1.2.4.4 | HGNC:32393 and HGNC:986 and HGNC:987 | -
Isomaltose 6-alpha-D-glucanohydrolase Starch and sucrose metabolism EC:3.2.1.10 | isomaltose + H2O <-> 2 D-glucopyranose | extracellular space | 3.2.1.10 | HGNC:10856 | -
3-Ketolactose galactohydrolase Galactose metabolism EC:3.2.1.23 | 3-Ketolactose + H2O <-> 3-keto-beta-D-galactose + D-glucopyranose | extracellular space | 3.2.1.23 | HGNC:4298 | -
2-Oxoadipate:lipoamde 2-oxidoreductase(decarboxylating and acceptor-succinylating) Lysine degradation EC:1.2.4.2 | 2-oxoadipate(2-) + H+ + lipoamide -> S(8)-glutaryldihydrolipoamide + CO2 | mitochondrion | 1.2.4.2 | HGNC:8124 | -
aldehyde oxidase Tyrosine metabolism EC:1.2.3.1 | 2,5-dihydroxybenzaldehyde + H2O + dioxygen -> 2,5-dihydroxybenzoate + hydrogen peroxide + H+ | cytoplasm | 1.2.3.1 | HGNC:553 | -
4-Nitrophenyl phosphate phosphohydrolase gamma-Hexachlorocyclohexane degradation EC:3.1.3.2 EC:3.1.3.41 EC:3.1.3.1 | 4-nitrophenyl phosphate(2-) + H2O <-> 4-nitrophenolate + phosphate | extracellular space | 3.1.3.41 | HGNC:438 | -
L-Fucose ketol-isomerase Fructose and mannose metabolism EC:5.3.1.25 | L-fucose -> L-fuculose | cytoplasm | 5.3.1.25 | - | -
CTP:D-Tagatose 6-phosphate 1-phosphotransferase Galactose metabolism EC:2.7.1.11 | D-tagatofuranose 6-phosphate(2-) + CTP(4-) <-> D-tagatofuranose 1,6-bisphosphate(4-) + CDP(3-) + H+ | cytoplasm | 2.7.1.11 | HGNC:8876 | -
ITP:D-Tagatose 6-phosphate 1-phosphotransferase Galactose metabolism EC:2.7.1.11 | D-tagatofuranose 6-phosphate(2-) + ITP(3-) <-> D-tagatofuranose 1,6-bisphosphate(4-) + H+ + IDP(3-) | cytoplasm | 2.7.1.11 | - | -
Galactosylglycerol galactohydrolase Galactose metabolism EC:3.2.1.22 EC:3.2.1.23 | 3-O-beta-D-galactosyl-sn-glycerol + H2O <-> D-galactose + glycerol | extracellular space | 3.2.1.23 | HGNC:4296 | -
D-Galactosyl-N-acetyl-D-galactosaminyl-(N-acetylneuraminyl)-D- galactosyl-D-glucosylceramide galactohydrolase EC:3.2.1.23 | GM1-pool + H2O <-> GM2-pool + D-galactose | extracellular space | 3.2.1.23 | HGNC:4298 | -
water and glycerol transport by AQP | glycerol [extracellular space] + H2O [extracellular space] <-> glycerol [cytoplasm] + H2O [cytoplasm] | several | - | HGNC:16029 or HGNC:636 or HGNC:640 or HGNC:643 | -
(S)-Methylmalonate semialdehyde:oxygen oxidoreductase Valine, leucine and isoleucine degradation EC:1.2.3.1 | 2-methyl-3-oxopropanoate + H2O + dioxygen -> methylmalonic acid + hydrogen peroxide + H+ | cytoplasm | 1.2.3.1 | HGNC:553 | -
(5-Glutamyl)-peptide:amino-acid 5-glutamyltransferase Cyanoamino acid metabolism EC:2.3.2.2 | 3-cyano-L-alanine + L-glutamate(1-) + H+ <-> gamma-Glutamyl-beta-cyanoalanine + H2O | extracellular space | 2.3.2.2 | HGNC:4250 or HGNC:4251 or HGNC:4260 or HGNC:26891 or HGNC:4259 or HGNC:16437 or HGNC:18596 or HGNC:33426 | -
(5-Glutamyl)-peptide:amino-acid 5-glutamyltransferase Cyanoamino acid metabolism EC:2.3.2.2 | 3-cyano-L-alanine + L-glutamate(1-) + H+ <-> gamma-Glutamyl-3-aminopropiononitrile + CO2 + H2O | extracellular space | 2.3.2.2 | HGNC:4250 or HGNC:4251 or HGNC:4260 or HGNC:26891 or HGNC:4259 or HGNC:16437 or HGNC:18596 or HGNC:33426 | -
(S)-3-Methyl-2-oxopentanoate:[dihydrolipoyllysine-residue (2-methylpropanoyl)transferase] lipoyllysine 2-oxidoreductase (decarboxylating, acceptor-2-methylpropanoylating) EC:1.2.4.4 | 3-methyl-2-oxovalerate + H+ + lipoamide -> S(8)-(2-methylbutanoyl)dihydrolipoamide + CO2 | mitochondrion | 1.2.4.4 | HGNC:32393 and HGNC:986 and HGNC:987 | -
2-Amino-4-hydroxy-6-(erythro-1,2,3-trihydroxypropyl) dihydropteridine triphosphate phosphohydrolase (alkaline optimum) Folate biosynthesis EC:3.1.3.1 | 7,8-dihydroneopterin 3'-triphosphate(4-) + 3 H2O <-> 7,8-dihydroneopterin + 2 H+ + 3 phosphate | extracellular space | 3.1.3.1 | HGNC:438 | -
(S)-3-Hydroxyhexadecanoyl-CoA hydro-lyase Fatty acid elongation in mitochondria / Fatty acid metabolism EC:4.2.1.17 | H2O + (E)-hexadec-2-enoyl-CoA(4-) -> (S)-3-hydroxypalmitoyl-CoA(4-) | mitochondrion | 4.2.1.17 | HGNC:3151 and HGNC:3247 and HGNC:4801 | -
Uroporphyrinogen I carboxy-lyase Porphyrin and chlorophyll metabolism EC:4.1.1.37 | uroporphyrinogen I(8-) + 4 H+ <-> coproporphyrinogen I(4-) + 4 CO2 | extracellular space | 4.1.1.37 | HGNC:12591 | -
Formamidopyrimidine nucleoside triphosphate 7,8-8,9-dihydrolase Folate biosynthesis EC:3.5.4.16 | Formamidopyrimidine nucleoside triphosphate + H2O <-> 2,5-diamino-6-ribosylamino-4(3H)pyrimidinone 5'-triphosphate + formate + 5 H+ | cytoplasm | 3.5.4.16 | HGNC:4193 | -
3-Hydroxy-2-methylpropanoyl-CoA hydrolase EC:3.1.2.4 | 3-hydroxy-2-methylpropanoyl-CoA(4-) + H2O -> 3-hydroxy-2-isobutyrate + coenzyme A(4-) + H+ | mitochondrion | 3.1.2.4 | HGNC:4908 | -
Spontaneous reaction | hydroxidodioxidosulfidosulfate(1-) + H2O -> hydrosulfide + 2 H+ + sulfate | cytoplasm | 1.5.1.20 | - | -
Citrate oxaloacetate-lyase ((pro-3S)-CH2COO- -->acetate) Citrate cycle (TCA cycle) EC:4.1.3.6 | citrate(3-) -> acetate + oxaloacetate(2-) | mitochondrion | 4.1.3.6 | - | -
EC:3.1.1.13 | cholesteryl palmitate + H2O -> cholesterol + H+ + palmitate | lysosome | 3.1.1.13 | HGNC:1848 or HGNC:6617 | -
EC:3.1.1.13 | cholesteryl stearate + H2O -> cholesterol + H+ + stearate | lysosome | 3.1.1.13 | HGNC:1848 or HGNC:6617 | -
EC:3.1.1.13 | cholesteryl oleate + H2O -> cholesterol + H+ + oleate | lysosome | 3.1.1.13 | HGNC:1848 or HGNC:6617 | -
EC:3.1.1.13 | cholesteryl linoleate + H2O -> cholesterol + H+ + linoleate | lysosome | 3.1.1.13 | HGNC:1848 or HGNC:6617 | -
EC:3.1.1.13 | Cholesterol-ester-arach + H2O -> arachidonate + cholesterol + H+ | lysosome | 3.1.1.13 | HGNC:1848 or HGNC:6617 | -
Virtual reaction/potential definition | H+ + NADH(2-) <-> 2 NADH-redox-potential + NAD(1-) | endoplasmic reticulum | - | - | -
Virtual reaction/potential definition | FADH2(2-) <-> FADH-redox-potential + FAD | cytoplasm | - | - | -
S-(hydroxymethyl)glutathione synthase Methane metabolism EC:4.4.1.22 | formaldehyde + glutathionate(1-) <-> S-(hydroxymethyl)glutathione(1-) | cytoplasm | 4.4.1.22 | - | -
amylo-1,6-glucosidase, 4-alpha-glucanotransferase  EC:2.4.1.25 | phosphorylase-limit dextrin (glycogenin-1,6{4[1,4-Glc], 4[1,4-Glc]}) -> Glycogenin-G7G1 | cytoplasm | 2.4.1.25 | HGNC:321 | -
amylo-1,6-glucosidase, 4-alpha-glucanotransferase  EC:3.2.1.33 | Glycogenin-G7G1 + H2O -> D-glucopyranose + glycogen, structure 3 (glycogenin-7[1,4-Glc]) | cytoplasm | 3.2.1.33 | HGNC:321 | -
2-Deoxyuridine 5-diphosphate:oxidized-thioredoxin 2-oxidoreductase Pyrimidine metabolism EC:1.17.4.1 | dADP(3-) + H2O + thioredoxin disulfide -> ADP(3-) + thioredoxin | mitochondrion | 1.17.4.1 | HGNC:10451 and HGNC:10452 and HGNC:17296 | -
2-Deoxyuridine 5-diphosphate:oxidized-thioredoxin 2-oxidoreductase Pyrimidine metabolism EC:1.17.4.1 | dGDP(2-) + H2O + thioredoxin disulfide -> GDP(3-) + thioredoxin | mitochondrion | 1.17.4.1 | HGNC:10451 and HGNC:10452 and HGNC:17296 | -
EC:2.3.1.86 | 4 H+ + gamma-linolenoyl-CoA(4-) + 2 malonyl-CoA(5-) + 2 NADPH(4-) + 2 dioxygen -> 4 CO2 + 2 coenzyme A(4-) + all-cis-icosa-8,11,14-trienoyl-CoA + 2 H2O + 2 NADP(3-) | endoplasmic reticulum | 2.3.1.86 | - | -
RE2848 | 3 (4Z,7Z,10Z,13Z,16Z,19Z)-docosahexaenoate + H+ + 4 superoxide <-> 3 11-peroxy-docosahexaenoate + 2 H2O | cytoplasm | - | - | -
RE2849 | 3 (4Z,7Z,10Z,13Z,16Z,19Z)-docosahexaenoate + H+ + 4 superoxide <-> 3 7-peroxy-docosahexaenoate + 2 H2O | cytoplasm | - | - | -
RE2850 | 3 (4Z,7Z,10Z,13Z,16Z,19Z)-docosahexaenoate + H+ + 4 superoxide <-> 3 14-HPDHE(1-) + 2 H2O | cytoplasm | - | - | -
RE2851 | 3 (4Z,7Z,10Z,13Z,16Z,19Z)-docosahexaenoate + H+ + 4 superoxide <-> 3 17-peroxy-docosahexaenoate + 2 H2O | cytoplasm | - | - | -
RE2852 | 3 (4Z,7Z,10Z,13Z,16Z,19Z)-docosahexaenoate + 5 H+ + 5 superoxide <-> 3 10-peroxy-docosahexaenoate + 4 H2O | cytoplasm | - | - | -
RE2860 | 10-peroxy-docosahexaenoate + L-ascorbate + dioxygen -> monodehydro-L-ascorbate(1-) + 14-hydroperoxy-H4-neuroprostane | cytoplasm | - | - | -
RE2872 | 14-hydroperoxy-H4-neuroprostane + L-ascorbate <-> 14-hydroxy-E4-neuroprostane + dehydroascorbide(1-) + H2O | cytoplasm | - | - | -
RE2864 | 4-hydroperoxy-H4-neuroprostane + L-ascorbate <-> 4-hydroxy-D4-neuroprostane + dehydroascorbide(1-) + H2O | cytoplasm | - | - | -
RE2865 | 4-hydroperoxy-H4-neuroprostane + L-ascorbate <-> 4-hydroxy-E4-neuroprostane + dehydroascorbide(1-) + H2O | cytoplasm | - | - | -
RE2866 | 7-hydroperoxy-H4-neuroprostane + L-ascorbate <-> 7-hydroxy-E4-neuroprostane + dehydroascorbide(1-) + H2O | cytoplasm | - | - | -
RE2867 | 7-hydroperoxy-H4-neuroprostane + L-ascorbate <-> 7-hydroxy-D4-neuroprostane + dehydroascorbide(1-) + H2O | cytoplasm | - | - | -
RE2868 | 11-hydroperoxy-H4-neuroprostane + L-ascorbate <-> 11-hydroxy-E4-neuroprostane + dehydroascorbide(1-) + H2O | cytoplasm | - | - | -
RE2869 | 11-hydroperoxy-H4-neuroprostane + L-ascorbate <-> 11-hydroxy-D4-neuroprostane + dehydroascorbide(1-) + H2O | cytoplasm | - | - | -
RE2870 | 10-hydroperoxy-H4-neuroprostane + L-ascorbate <-> 10-hydroxy-E4-neuroprostane + dehydroascorbide(1-) + H2O | cytoplasm | - | - | -
RE2871 | 10-hydroperoxy-H4-neuroprostane + L-ascorbate <-> 10-hydroxy-D4-neuroprostane + dehydroascorbide(1-) + H2O | cytoplasm | - | - | -
RE2873 | 14-hydroperoxy-H4-neuroprostane + L-ascorbate <-> 14-hydroxy-D4-neuroprostane + dehydroascorbide(1-) + H2O | cytoplasm | - | - | -
RE2874 | 13-hydroperoxy-H4-neuroprostane + L-ascorbate <-> 13-hydroxy-E4-neuroprostane + dehydroascorbide(1-) + H2O | cytoplasm | - | - | -
RE2875 | 13-hydroperoxy-H4-neuroprostane + L-ascorbate <-> 13-hydroxy-D4-neuroprostane + dehydroascorbide(1-) + H2O | cytoplasm | - | - | -
RE2876 | 17-hydroperoxy-H4-neuroprostane + L-ascorbate <-> 17-hydroxy-E4-neuroprostane + dehydroascorbide(1-) + H2O | cytoplasm | - | - | -
RE2877 | 17-hydroperoxy-H4-neuroprostane + L-ascorbate <-> 17-hydroxy-D4-neuroprostane + dehydroascorbide(1-) + H2O | cytoplasm | - | - | -
RE2878 | 20-hydroperoxy-H4-neuroprostane + L-ascorbate <-> 20-hydroxy-D4-neuroprostane + dehydroascorbide(1-) + H2O | cytoplasm | - | - | -
RE2880 | 20-hydroperoxy-H4-neuroprostane + L-ascorbate <-> 20-hydroxy-E4-neuroprostane + dehydroascorbide(1-) + H2O | cytoplasm | - | - | -
RE2853 | 3 (4Z,7Z,10Z,13Z,16Z,19Z)-docosahexaenoate + H+ + 4 superoxide <-> 3 16-peroxy-docosahexaenoate + 2 H2O | cytoplasm | - | - | -
RE2854 | 3 (4Z,7Z,10Z,13Z,16Z,19Z)-docosahexaenoate + 5 H+ + 5 superoxide <-> 3 8-peroxy-docosahexaenoate + 4 H2O | cytoplasm | - | - | -
RE2856 | 3 (4Z,7Z,10Z,13Z,16Z,19Z)-docosahexaenoate + 4 dioxygen -> 2 11-peroxy-docosahexaenoate + 4-hydroperoxy-H4-neuroprostane + 2 H+ | cytoplasm | - | - | -
RE2857 | 3 (4Z,7Z,10Z,13Z,16Z,19Z)-docosahexaenoate + 4 dioxygen -> 2 11-peroxy-docosahexaenoate + 7-hydroperoxy-H4-neuroprostane + 2 H+ | cytoplasm | - | - | -
RE2858 | 3 (4Z,7Z,10Z,13Z,16Z,19Z)-docosahexaenoate + 4 dioxygen -> 2 14-HPDHE(1-) + 10-hydroperoxy-H4-neuroprostane + 2 H+ | cytoplasm | - | - | -
RE2859 | 3 (4Z,7Z,10Z,13Z,16Z,19Z)-docosahexaenoate + 4 dioxygen -> 2 7-peroxy-docosahexaenoate + 11-hydroperoxy-H4-neuroprostane + 2 H+ | cytoplasm | - | - | -
RE2861 | 3 (4Z,7Z,10Z,13Z,16Z,19Z)-docosahexaenoate + 4 dioxygen -> 2 17-peroxy-docosahexaenoate + 13-hydroperoxy-H4-neuroprostane + 2 H+ | cytoplasm | - | - | -
RE2862 | 3 (4Z,7Z,10Z,13Z,16Z,19Z)-docosahexaenoate + 4 dioxygen -> 2 16-peroxy-docosahexaenoate + 20-hydroperoxy-H4-neuroprostane + 2 H+ | cytoplasm | - | - | -
RE2863 | 3 (4Z,7Z,10Z,13Z,16Z,19Z)-docosahexaenoate + 4 dioxygen -> 2 14-HPDHE(1-) + 17-hydroperoxy-H4-neuroprostane + 2 H+ | cytoplasm | - | - | -
oxaloacetate decarboxylase | H+ + oxaloacetate(2-) -> CO2 + pyruvate | cytoplasm | 1.1.1.38, 1.1.1.40, 4.1.1.3 | - | -
Tyr_ggnt | Tyr-194 of apo-glycogenin protein (primer for glycogen synthesis) [extracellular space] -> Tyr-194 of apo-glycogenin protein (primer for glycogen synthesis) [cytoplasm] | several | - | - | -
Fumarate transport | fumarate(2-) [extracellular space] <-> fumarate(2-) [cytoplasm] | several | - | - | -
Xanthosine 5-phosphate transport | 5'-xanthylate(2-) [extracellular space] <-> 5'-xanthylate(2-) [cytoplasm] | several | - | - | -
dCMP transport | dCMP(2-) [extracellular space] <-> dCMP(2-) [cytoplasm] | several | - | - | -
DNA component of biomass | 0.941643 dATP(4-) [nucleus] + 0.674429 dCTP [nucleus] + 0.707 dGTP [nucleus] + 0.935071 dTTP(4-) [nucleus] -> DNA component of biomass [cytoplasm] | several | - | - | -
RNA component of biomass | 0.925862 ATP(4-) + 0.673034 CTP(4-) + 0.622707 GTP(4-) + 0.921483 UTP(4-) -> RNA component of biomass | cytoplasm | - | - | -
carbohydrate component of biomass | 3.87592 D-glucopyranose 6-phosphate(2-) -> carbohydrate component of biomass | cytoplasm | - | - | -
lipid component of biomass | 0.21032 cholesterol + 0.120186 cardiolipin + 0.240361 1-phosphatidyl-1D-myo-inositol(1-) + 1.59237 phosphatidylcholine + 0.570866 phosphatidylethanolamine + 0.0300412 phosphatidylglycerol(1-) + 0.0600928 phosphatidyl-L-serine(1-) + 0.180268 sphingomyelin d18:1(1+) -> lipid component of biomass | cytoplasm | - | - | -
adenosine transport CNT3 | adenosine [extracellular space] + H+ [extracellular space] <-> adenosine [cytoplasm] + H+ [cytoplasm] | several | - | HGNC:16484 or HGNC:23097 | -
cytidine transport in via proton symport, reversible | cytidine [extracellular space] + H+ [extracellular space] <-> cytidine [cytoplasm] + H+ [cytoplasm] | several | - | HGNC:16484 | -
DHEA transport by ABCA11 | ATP(4-) [cytoplasm] + dehydroepiandrosterone sulfate(1-) [cytoplasm] + H2O [cytoplasm] -> ADP(3-) [cytoplasm] + dehydroepiandrosterone sulfate(1-) [extracellular space] + H+ [cytoplasm] + phosphate [cytoplasm] | several | - | HGNC:14639 | -
dopa transport by ENT4 | dopaminium(1+) [extracellular space] + H+ [extracellular space] <-> dopaminium(1+) [cytoplasm] + H+ [cytoplasm] | several | - | HGNC:23097 | -
guanosine transport in via proton symport reversible | guanosine [extracellular space] + H+ [extracellular space] <-> guanosine [cytoplasm] + H+ [cytoplasm] | several | - | HGNC:16484 | -
hexadecanoate transport by FAT | palmitate [extracellular space] -> palmitate [cytoplasm] | several | - | HGNC:1663 or HGNC:4433 | -
inosine transport in via proton symport, reversible | H+ [extracellular space] + inosine [extracellular space] <-> H+ [cytoplasm] + inosine [cytoplasm] | several | - | HGNC:16484 | -
leukotriene transport by ABCA8 | ATP(4-) [cytoplasm] + H2O [cytoplasm] + leukotriene C4(2-) [extracellular space] -> ADP(3-) [cytoplasm] + H+ [cytoplasm] + leukotriene C4(2-) [cytoplasm] + phosphate [cytoplasm] | several | - | HGNC:38 | -
lignocerate transport by FAT | lignocerate [extracellular space] -> lignocerate [cytoplasm] | several | - | HGNC:1663 or HGNC:4433 | -
octadecanoate tranport by FAT | stearate [extracellular space] -> stearate [cytoplasm] | several | - | HGNC:1663 or HGNC:4433 | -
phsophatidylcholine transport by ABCA1 | ATP(4-) [cytoplasm] + H2O [cytoplasm] + phosphatidylcholine [cytoplasm] -> ADP(3-) [cytoplasm] + H+ [cytoplasm] + phosphatidylcholine [extracellular space] + phosphate [cytoplasm] | several | - | HGNC:29 or HGNC:33 | -
phosphatidylglycerol transport by ABCA3 | ATP(4-) [cytoplasm] + H2O [cytoplasm] + phosphatidylglycerol(1-) [cytoplasm] -> ADP(3-) [cytoplasm] + H+ [cytoplasm] + phosphatidylglycerol(1-) [extracellular space] + phosphate [cytoplasm] | several | - | HGNC:33 | -
heme transport by ABCG2 | ATP(4-) [cytoplasm] + H2O [cytoplasm] + ferroheme b [cytoplasm] -> ADP(3-) [cytoplasm] + H+ [cytoplasm] + ferroheme b [extracellular space] + phosphate [cytoplasm] | several | - | HGNC:74 | -
phosphatidylserine transport by ABCA1 | ATP(4-) [cytoplasm] + H2O [cytoplasm] + phosphatidyl-L-serine(1-) [cytoplasm] -> ADP(3-) [cytoplasm] + H+ [cytoplasm] + phosphate [cytoplasm] + phosphatidyl-L-serine(1-) [extracellular space] | several | - | HGNC:29 | -
vitamin transport by ABCA4 | ATP(4-) [cytoplasm] + H2O [cytoplasm] + All-trans-Retinal [extracellular space] -> ADP(3-) [cytoplasm] + H+ [cytoplasm] + phosphate [cytoplasm] + All-trans-Retinal [cytoplasm] | several | - | HGNC:34 | -
serotonin transport by ENT4 | H+ [extracellular space] + serotonin(1+) [extracellular space] <-> H+ [cytoplasm] + serotonin(1+) [cytoplasm] | several | - | HGNC:23097 | -
bile acid transport by ABCA8 | ATP(4-) [cytoplasm] + H2O [cytoplasm] + taurocholate [extracellular space] -> ADP(3-) [cytoplasm] + H+ [cytoplasm] + phosphate [cytoplasm] + taurocholate [cytoplasm] | several | - | HGNC:38 | -
thymidine transport in via proton symport reversible | H+ [extracellular space] + thymidine [extracellular space] <-> H+ [cytoplasm] + thymidine [cytoplasm] | several | - | HGNC:16484 | -
uridine transport in via proton symport reversible | H+ [extracellular space] + uridine [extracellular space] <-> H+ [cytoplasm] + uridine [cytoplasm] | several | - | HGNC:16484 | -
uptake of 1''-OH-midazolam-glucuronide into hepatocytes | 1'-OH-midazolam-glucuronide [extracellular space] <-> 1'-OH-midazolam-glucuronide [cytoplasm] | several | - | - | -
1HMDGLUCitr | 1'-OH-midazolam-glucuronide [endoplasmic reticulum] <-> 1'-OH-midazolam-glucuronide [cytoplasm] | several | - | - | -
efflux of 3-OH-acetaminophen into hepatic vein | ATP(4-) [cytoplasm] + H2O [cytoplasm] + 3-hydroxy-acetaminophen [cytoplasm] -> ADP(3-) [cytoplasm] + H+ [cytoplasm] + phosphate [cytoplasm] + 3-hydroxy-acetaminophen [extracellular space] | several | - | - | -
oxidation of 3-alpha-iso-pravastatin to 5,6-epoxy-3-alpha-iso-pravastatin in hepatocytes | H+ + NADPH(4-) + 3 dioxygen + 2 3-alpha-iso-pravastatin -> 2 H2O + NADP(3-) + 2 5,6-epoxy-3-alpha-iso-pravastatin | endoplasmic reticulum | 1.14.13.- | HGNC:2637 | -
56EPPVSitr | 5,6-epoxy-3-alpha-iso-pravastatin [endoplasmic reticulum] <-> 5,6-epoxy-3-alpha-iso-pravastatin [cytoplasm] | several | - | - | -
efflux of 5,6-epoxy-3-alpha-iso-pravastatin into bile | ATP(4-) [cytoplasm] + H2O [cytoplasm] + 5,6-epoxy-3-alpha-iso-pravastatin [cytoplasm] -> ADP(3-) [cytoplasm] + H+ [cytoplasm] + phosphate [cytoplasm] + 5,6-epoxy-3-alpha-iso-pravastatin [extracellular space] | several | - | HGNC:42 or HGNC:53 or HGNC:74 | -
exit of 5,6-epoxy-3-alpha-iso-pravastatin into hepatic vein | 5,6-epoxy-3-alpha-iso-pravastatin [cytoplasm] <-> 5,6-epoxy-3-alpha-iso-pravastatin [extracellular space] | several | - | - | -
exit of 5-hydroxy-fluvastatin-glucuronide into hepatic vein for excretion in urine | 5-hydroxy-fluvastatin-glucuronide [cytoplasm] <-> 5-hydroxy-fluvastatin-glucuronide [extracellular space] | several | - | - | -
conversion of 6''-beta-carboxy simvastatin lactone to acid form | H2O + 6'-beta-carboxy-simvastatin-lactone form -> H+ + 6'-beta-carboxy-simvastatin-acid form | cytoplasm | 3.1.1.2 | HGNC:9206 | -
efflux of 6''-beta-carboxy-simvastatin-acid form into bile | ATP(4-) [cytoplasm] + H2O [cytoplasm] + 6'-beta-carboxy-simvastatin-acid form [cytoplasm] -> ADP(3-) [cytoplasm] + H+ [cytoplasm] + phosphate [cytoplasm] + 6'-beta-carboxy-simvastatin-acid form [extracellular space] | several | - | - | 15497697
uptake of 6''-beta-hydroxy-lovastatin by hepatocytes | 6'-beta-hydroxy-lovastatin lactone form [extracellular space] <-> 6'-beta-hydroxy-lovastatin lactone form [cytoplasm] | several | - | - | -
conversion of lactone form of 6''-beta-hydroxy-lovastatin to acid form | H2O + 6'-beta-hydroxy-lovastatin lactone form -> H+ + 6'-beta-hydroxy-lovastatin-acid form | cytoplasm | 3.1.1.2 | HGNC:9206 | -
acid catalyzed rearrangement of 6''-beta-hydroxy-lovastatin-acid form | 6'-beta-hydroxy-lovastatin-acid form -> 3'-hydroxy-iso-delta-4',5'-hydroxy acid form of lovastatin | cytoplasm | - | - | -
release of 3''-hydroxy-iso-delta-4'',5''-hydroxy acid form of lovastatin into bile | ATP(4-) [cytoplasm] + H2O [cytoplasm] + 3'-hydroxy-iso-delta-4',5'-hydroxy acid form of lovastatin [cytoplasm] -> ADP(3-) [cytoplasm] + H+ [cytoplasm] + phosphate [cytoplasm] + 3'-hydroxy-iso-delta-4',5'-hydroxy acid form of lovastatin [extracellular space] | several | - | HGNC:40 | -
6HLVSTACIDitr | 6'-beta-hydroxy-lovastatin-acid form [endoplasmic reticulum] <-> 6'-beta-hydroxy-lovastatin-acid form [cytoplasm] | several | - | - | -
6HLVSTitr | 6'-beta-hydroxy-lovastatin lactone form [endoplasmic reticulum] <-> 6'-beta-hydroxy-lovastatin lactone form [cytoplasm] | several | - | - | -
conversion of 6''-beta-hydroxy-methyl simvastatin lactone to acid form | H2O + 6'-beta-hydroxy-methyl-simvastatin-lactone form -> H+ + 6'-beta-hydroxy-methyl-simvastatin-acid form | cytoplasm | 3.1.1.2 | HGNC:9206 | -
efflux of 6''-beta-hydroxy-methyl-simvastatin-acid into bile | ATP(4-) [cytoplasm] + H2O [cytoplasm] + 6'-beta-hydroxy-methyl-simvastatin-acid form [cytoplasm] -> ADP(3-) [cytoplasm] + H+ [cytoplasm] + phosphate [cytoplasm] + 6'-beta-hydroxy-methyl-simvastatin-acid form [extracellular space] | several | - | - | 15497697
uptake of 6''-exomethylene-lovastatin by hepatocytes | 6'-exomethylene-lovastatin lactone form [extracellular space] <-> 6'-exomethylene-lovastatin lactone form [cytoplasm] | several | - | - | -
conversion of lactone form of 6''-exomethylene-lovastatin to acid form | H2O + 6'-exomethylene-lovastatin lactone form -> H+ + 6'-exomethylene-lovastatin-acid form | cytoplasm | 3.1.1.2 | HGNC:9206 | 1929403
release of 6''-exomethylene-lovastatin-acid form into bile | ATP(4-) [cytoplasm] + H2O [cytoplasm] + 6'-exomethylene-lovastatin-acid form [cytoplasm] -> ADP(3-) [cytoplasm] + H+ [cytoplasm] + phosphate [cytoplasm] + 6'-exomethylene-lovastatin-acid form [extracellular space] | several | - | HGNC:40 | -
6MELVACIDitr | 6'-exomethylene-lovastatin-acid form [endoplasmic reticulum] <-> 6'-exomethylene-lovastatin-acid form [cytoplasm] | several | - | - | -
6MELVSTitr | 6'-exomethylene-lovastatin lactone form [endoplasmic reticulum] <-> 6'-exomethylene-lovastatin lactone form [cytoplasm] | several | - | - | -
exit of 6-hydroxy-fluvastatin-glucuronide into hepatic vein for excretion in urine | 6-hydroxy-fluvastatin-glucuronide [cytoplasm] <-> 6-hydroxy-fluvastatin-glucuronide [extracellular space] | several | - | - | -
efflux of 6-hydroxy-fluvastatin into bile for excretion into faeces | ATP(4-) [cytoplasm] + H2O [cytoplasm] + 6-hydroxy-fluvastatin [cytoplasm] -> ADP(3-) [cytoplasm] + H+ [cytoplasm] + phosphate [cytoplasm] + 6-hydroxy-fluvastatin [extracellular space] | several | - | - | -
oxidation of 3-alpha-iso-pravastatin to 7-hydroxy-3-alpha-iso-pravastatin in hepatocytes | H+ + NADPH(4-) + 3 dioxygen + 2 3-alpha-iso-pravastatin -> 2 H2O + NADP(3-) + 2 7-hydroxy-3-alpha-iso-pravastatin | endoplasmic reticulum | 1.14.13.- | HGNC:2637 | -
7HPVSitr | 7-hydroxy-3-alpha-iso-pravastatin [endoplasmic reticulum] <-> 7-hydroxy-3-alpha-iso-pravastatin [cytoplasm] | several | - | - | -
efflux of 7-hydroxy-3-alpha-iso-pravastatin into bile | ATP(4-) [cytoplasm] + H2O [cytoplasm] + 7-hydroxy-3-alpha-iso-pravastatin [cytoplasm] -> ADP(3-) [cytoplasm] + H+ [cytoplasm] + phosphate [cytoplasm] + 7-hydroxy-3-alpha-iso-pravastatin [extracellular space] | several | - | HGNC:42 or HGNC:53 or HGNC:74 | -
exit of 7-hydroxy-3-alpha-iso-pravastatin into hepatic vein | 7-hydroxy-3-alpha-iso-pravastatin [cytoplasm] <-> 7-hydroxy-3-alpha-iso-pravastatin [extracellular space] | several | - | - | -
uptake of allopurinol by the enterocytes | H+ [extracellular space] + allopurinol [extracellular space] -> H+ [cytoplasm] + allopurinol [cytoplasm] | several | - | HGNC:16484 | -
oxidation of allopurinol to oxypurinol in hepatocytes | H2O + dioxygen + allopurinol -> hydrogen peroxide + oxypurinol | cytoplasm | 1.17.3.2, 1.2.3.1 | HGNC:12805 or HGNC:553 | -
uptake of oxypurinol by hepatocytes | oxypurinol [extracellular space] <-> oxypurinol [cytoplasm] | several | - | HGNC:10971 | -
release of oxypurinol into portal blood | H+ [cytoplasm] + oxypurinol [cytoplasm] <-> H+ [extracellular space] + oxypurinol [extracellular space] | several | - | - | -
uptake of allopurinol by the hepatocytes | allopurinol [extracellular space] <-> allopurinol [cytoplasm] | several | - | HGNC:10971 | -
uptake of allopurinol by the enterocytes | sodium(1+) [extracellular space] + allopurinol [extracellular space] -> sodium(1+) [cytoplasm] + allopurinol [cytoplasm] | several | - | HGNC:11001 or HGNC:11002 or HGNC:16484 | -
efflux of AM1Ac-cyclosporine into hepatic vein | AM1Ac (cyclosporine) [cytoplasm] <-> AM1Ac (cyclosporine) [extracellular space] | several | - | - | 9626758
efflux of AM1c-glucuronide into bile | ATP(4-) [cytoplasm] + H2O [cytoplasm] + AM1c-glucuronide (cyclosporine) [cytoplasm] -> ADP(3-) [cytoplasm] + H+ [cytoplasm] + phosphate [cytoplasm] + AM1c-glucuronide (cyclosporine) [extracellular space] | several | - | - | 9626758
release of S-carboxy ibuprofen glucuronide into hepatic vein | S-carboxy ibuprofen glucuronide [cytoplasm] <-> S-carboxy ibuprofen glucuronide [extracellular space] | several | - | - | -
release of R-carboxy ibuprofen into hepatic vein | R-carboxy ibuprofen [cytoplasm] <-> R-carboxy ibuprofen [extracellular space] | several | - | - | -
release of S-carboxy ibuprofen into hepatic vein | S-carboxy ibuprofen [cytoplasm] <-> S-carboxy ibuprofen [extracellular space] | several | - | - | -
exit of deoxy-fluvastatin-dinor into hepatic vein for excretion in urine | deoxy-fluvastatin-dinor [cytoplasm] <-> deoxy-fluvastatin-dinor [extracellular space] | several | - | - | -
efflux of N-desisopropyl-fluvastatin into bile for excretion into faeces | ATP(4-) [cytoplasm] + H2O [cytoplasm] + N-desisopropyl-fluvastatin [cytoplasm] -> ADP(3-) [cytoplasm] + H+ [cytoplasm] + phosphate [cytoplasm] + N-desisopropyl-fluvastatin [extracellular space] | several | - | - | -
efflux of 31-O-Desmethyl,19-Hydroxy,37, 39-Epoxy-tacrolimus into bile | ATP(4-) [cytoplasm] + H2O [cytoplasm] + 31-O-Desmethyl,19-Hydroxy,37, 39-Epoxy-tacrolimus [cytoplasm] -> ADP(3-) [cytoplasm] + H+ [cytoplasm] + phosphate [cytoplasm] + 31-O-Desmethyl,19-Hydroxy,37, 39-Epoxy-tacrolimus [extracellular space] | several | - | - | -
exit of 31-O-Desmethyl,19-Hydroxy,37, 39-Epoxy-tacrolimus into hepatic vein | 31-O-Desmethyl,19-Hydroxy,37, 39-Epoxy-tacrolimus [cytoplasm] -> 31-O-Desmethyl,19-Hydroxy,37, 39-Epoxy-tacrolimus [extracellular space] | several | - | - | -
exit of des-isopropyl-dihydro-fluvastatin-tetranor-glucuronide into hepatic vein for excretion in urine | des-isopropyl-dihydro-fluvastatin-tetranor-glucuronide [cytoplasm] <-> des-isopropyl-dihydro-fluvastatin-tetranor-glucuronide [extracellular space] | several | - | - | -
exit of des-isopropyl-dihydro-fluvastatin-tetranor into hepatic vein for excretion in urine | des-isopropyl-dihydro-fluvastatin-tetranor [cytoplasm] <-> des-isopropyl-dihydro-fluvastatin-tetranor [extracellular space] | several | - | - | -
efflux of glucuronide-conjugate of 3-methoxy-acetaminophen into hepatic vein | ATP(4-) [cytoplasm] + H2O [cytoplasm] + glucuronide-conjugate of 3-methoxy-acetaminophen [cytoplasm] -> ADP(3-) [cytoplasm] + H+ [cytoplasm] + phosphate [cytoplasm] + glucuronide-conjugate of 3-methoxy-acetaminophen [extracellular space] | several | - | - | -
glucuronidation of thiomethyl-acetaminophen conjugate in hepatocytes | UDP-alpha-D-glucuronate(3-) + thiomethyl-conjugate-acetaminophen -> H+ + UDP(3-) + glucuronide-thiomethyl-acetaminophen conjugate | endoplasmic reticulum | - | - | -
GTACMPitr | glucuronide-thiomethyl-acetaminophen conjugate [cytoplasm] <-> glucuronide-thiomethyl-acetaminophen conjugate [endoplasmic reticulum] | several | - | - | -
efflux of glucuronide-thiomethyl-acetaminophen conjugate into hepatic vein | ATP(4-) [cytoplasm] + H2O [cytoplasm] + glucuronide-thiomethyl-acetaminophen conjugate [cytoplasm] -> ADP(3-) [cytoplasm] + H+ [cytoplasm] + phosphate [cytoplasm] + glucuronide-thiomethyl-acetaminophen conjugate [extracellular space] | several | - | - | -
efflux of Losartan-N1-glucuronide into hepatic vein | Losartan-N1-glucuronide [cytoplasm] <-> Losartan-N1-glucuronide [extracellular space] | several | - | - | -
efflux of Losartan-M1 into hepatic vein | Losartan-M1 [cytoplasm] <-> Losartan-M1 [extracellular space] | several | - | - | -
efflux of Losartan-M2 into hepatic vein | Losartan-M2 [cytoplasm] <-> Losartan-M2 [extracellular space] | several | - | - | -
efflux of Losartan-M4 (glucuronide derivative) into hepatic vein | Losartan-M4 (glucuronide derivative) [cytoplasm] <-> Losartan-M4 (glucuronide derivative) [extracellular space] | several | - | - | -
efflux of Losartan-M5 into hepatic vein | Losartan-M5 [cytoplasm] <-> Losartan-M5 [extracellular space] | several | - | - | -
efflux of N-desmethyl-rosuvastatin into bile | ATP(4-) [cytoplasm] + H2O [cytoplasm] + N-desmethyl-rosuvastatin [cytoplasm] -> ADP(3-) [cytoplasm] + H+ [cytoplasm] + phosphate [cytoplasm] + N-desmethyl-rosuvastatin [extracellular space] | several | - | HGNC:74 | -